One subsystem of SRR9206338.asm1 (Gibbons-Lab/2021_microbiome_course_data), a genome-scale metabolic model of an organism or community that the file does not name: 8 reactions and 5 genes.
The model file names no subsystems; reactions are grouped by the subsystem or pathway that their identifiers have in BiGG, VMH, KEGG or MetaCyc, so a group may be only a fragment of its pathway.

- DGDP + H+ + Phosphoenolpyruvate → DGTP + Pyruvate in the cytosol. DGTP:pyruvate 2-O-phosphotransferase, cytosol (EC 2.7.1.40), encoded by k141_20_57. Rhea 30791, 30792; KEGG R01858; MetaNetX MNXR95613.
- Allantoin [extracellular space] + H+ [extracellular space] → Allantoin [cytosol] + H+ [cytosol]. Allantoin transport in via proton symport, no gene assigned. MetaNetX MNXR95770.
- ADP + ATP + 4 H+ → P1,P3-Bis(5-adenosyl) triphosphate + Diphosphate in the cytosol. AP3S, encoded by k141_71_95.
- H2O + P1,P3-Bis(5-adenosyl) triphosphate → ADP + AMP + 5 H+ in the cytosol. TPHAP, no gene assigned.
- ATP + Deoxyguanosine → ADP + DGMP + H+ in the cytosol. Deoxyguanosine kinase (EC 2.7.1.113, 2.7.1.145, 2.7.1.74), encoded by k141_19_64 or k141_20_38. Rhea 19201, 19202; KEGG R01967; MetaNetX MNXR97323.
- ATP + GTP + 6 H+ → AMP + PppGpp in the cytosol. GDPDPKE, encoded by k141_19_30.
- H2O + PppGpp → GTP + 7 H+ + Diphosphate in the cytosol. PPGPPDPE, encoded by k141_19_30.
- DADP + H+ + Phosphoenolpyruvate → DATP + Pyruvate in the cytosol. DATP:pyruvate O2-phosphotransferase Purine metabolism EC:2.7.1.40, encoded by k141_20_57. Rhea 30727, 30728; KEGG R01138; MetaNetX MNXR97145.

Subsystem: Purine metabolism